One subsystem of Neisseria bacilliformis 914 NLAC 0 29744 674333 (ModelSEED/AGORA2_models), a genome-scale metabolic model of Neisseria bacilliformis: 3 reactions and 3 genes.
The model file names no subsystems; reactions are grouped by the subsystem or pathway that their identifiers have in BiGG, VMH, KEGG or MetaCyc, so a group may be only a fragment of its pathway.

1. Glutamine Synthetase, EC 6.3.1.2
   ATP + L-glutamate + Ammonium -> ADP + L-glutamine + H+ + phosphate  (cytoplasm)
   Genes: ADE87_RS04710

2. glutamate dehydrogenase (NAD), EC 1.4.1.4
   L-glutamate + H2O + NAD+ -> 2-Oxoglutarate + H+ + NADH + Ammonium  (cytoplasm)
   Genes: ADE87_RS06995

3. glutamate dehydrogenase (NADP), EC 1.4.1.4
   L-glutamate + H2O + NADP+ <-> 2-Oxoglutarate + H+ + NADPH + Ammonium  (cytoplasm)
   Genes: ADE87_RS06820

Genes: ADE87_RS04710, ADE87_RS06995, ADE87_RS06820

Subsystem: Glutamate metabolism